sucrose biosynthesis I (from photosynthesis) in Klebsiella variicola
Subsystem of Klebsiella_variicola_Metacyc (JunGeng/Microbiota-D3), a genome-scale metabolic model of Klebsiella variicola. It holds 5 reactions and 10 genes.

1. fructose-1,6-bisphosphatase;fructose 1,6-bisphosphatase;fructose-1,6-biphosphate phosphatase (F16BDEPHOS-RXN), EC 3.1.3.11
   beta-D-fructose 1,6-bisphosphate + H2O => beta-D-fructofuranose 6-phosphate + phosphate  (system)
   Genes: WP_002922903.1 or WP_008805709.1 or WP_008807144.1 or WP_016160365.1

2. phosphohexose isomerase;phosphoglucose isomerase;glucose-6-phosphate isomerase;Glucose-6-phosphate isomerase;glucose 6-phosphate isomerase (PGLUCISOM-RXN), EC 5.3.1.9
   D-glucose-6-phosphate <=> beta-D-fructofuranose 6-phosphate  (system)
   Genes: WP_008807317.1

3. fructose-bisphosphate aldolase;fructose-1,6-bisphosphate aldolase;D-fructose-1,6-bisphosphate D-glyceraldehyde-3-phosphate-lyase (glycerone-phosphate-forming);fructose bisphosphate aldolase;D-fructose 1,6-bisphosphate aldolase (F16ALDOLASE-RXN), EC 4.1.2.13
   beta-D-fructose 1,6-bisphosphate <=> glycerone phosphate + D-glyceraldehyde 3-phosphate  (system)
   Genes: WP_004201578.1 or WP_008806452.1

4. glyceraldehyde-3-phosphate dehydrogenase;NAD-dependent glyceraldehyde-3-phosphate dehydrogenase;NAD+-dependent glyceraldehyde-3-phosphate dehydrogenase;glyceraldehyde 3-phosphate dehydrogenase (GAPOXNPHOSPHN-RXN), EC 1.2.1.12
   D-glyceraldehyde 3-phosphate + NAD+ + phosphate <=> 3-phospho-D-glyceroyl-phosphate + NADH + H+  (system)
   Genes: WP_008807628.1 or WP_040968465.1

5. phosphoglycerate kinase;3-phosphoglycerate kinase (PHOSGLYPHOS-RXN), EC 2.7.2.3
   ATP + 3-phospho-D-glycerate <=> ADP + 3-phospho-D-glyceroyl-phosphate  (system)
   Genes: WP_008806453.1